Mycoplasmoidaceae_MAG_02_testmultiplegenomes (TheMEMOLab/SalmonMicrobialGenomeAtlas_SMGA): Transport, extracellular
Organism: an organism or community that the file does not name
108 reactions and 18 genes.

1. 1,2 diacylglycerol transport (extracellular to cytoplasm, n-C18:0) (12DGR180ti)
   1,2-Diacyl-sn-glycerol (dioctadecanoyl, n-C18:0) [extracellular space] → 1,2-Diacyl-sn-glycerol (dioctadecanoyl, n-C18:0) [cytosol]

2. 2-Demethylmenaquinone 8 uptake via ABC transporter (2DMMQ8abc)
   2-Demethylmenaquinone 8 [extracellular space] + ATP [cytosol] + H2O [cytosol] → 2-Demethylmenaquinone 8 [cytosol] + ADP [cytosol] + H+ [cytosol] + phosphate [cytosol]

3. 5-Aminolevulinate Transport in via Proton Symport (5AOPt2)
   5-Amino-4-oxopentanoate [extracellular space] + H+ [extracellular space] → 5-Amino-4-oxopentanoate [cytosol] + H+ [cytosol]

4. N-Acetyl-D-glucosamine transport via PEP:Pyr PTS (ACGApts)
   N-acetyl-D-glucosamine [extracellular space] + Phosphoenolpyruvate [cytosol] → N-acetyl-D-glucosamine 6-phosphate(2-) [cytosol] + Pyruvate [cytosol]
   Genes: Mycoplasmoidaceae_MAG_02__testmultiplegenomes.RAST.CDS.281 or Mycoplasmoidaceae_MAG_02__testmultiplegenomes.RAST.CDS.278 or Mycoplasmoidaceae_MAG_02__testmultiplegenomes.RAST.CDS.280 or Mycoplasmoidaceae_MAG_02__testmultiplegenomes.RAST.CDS.279

5. Acetate Reversible Transport via Proton Symport (ACt2r)
   Acetate [extracellular space] + H+ [extracellular space] ⇌ Acetate [cytosol] + H+ [cytosol]

6. acetate transporter (ACtr)
   Acetate [extracellular space] ⇌ Acetate [cytosol]

7. Adenosylcobalamin transport via ABC system (ADOCBLabc)
   Adenosylcobalamin [extracellular space] + ATP [cytosol] + H2O [cytosol] → Adenosylcobalamin [cytosol] + ADP [cytosol] + H+ [cytosol] + phosphate [cytosol]

8. Transport of S-adenosyl-L-homocysteine, secretion (AHCYSts)
   S-Adenosyl-L-homocysteine [cytosol] → S-Adenosyl-L-homocysteine [extracellular space]

9. D-alanyl-D-alanine (DalaDala) transport via ABC system (ALAALAabc)
   D-Alanyl-D-alanine [extracellular space] + ATP [cytosol] + H2O [cytosol] → ADP [cytosol] + D-Alanyl-D-alanine [cytosol] + H+ [cytosol] + phosphate [cytosol]

10. L-alanyl-L-aspartate transport via ABC system (ALAASPabc)
   L-alanyl-L-aspartate [extracellular space] + ATP [cytosol] + H2O [cytosol] → ADP [cytosol] + L-alanyl-L-aspartate [cytosol] + H+ [cytosol] + phosphate [cytosol]
   Genes: Mycoplasmoidaceae_MAG_02__testmultiplegenomes.RAST.CDS.251

11. L-alanyl-L-glutamine transport via ABC system (ALAGLNabc)
   L-alanyl-L-glutamine [extracellular space] + ATP [cytosol] + H2O [cytosol] → ADP [cytosol] + L-alanyl-L-glutamine [cytosol] + H+ [cytosol] + phosphate [cytosol]
   Genes: Mycoplasmoidaceae_MAG_02__testmultiplegenomes.RAST.CDS.251

12. L-alanyl-L-glutamate transport via ABC system (ALAGLUabc)
   L-alanyl-L-glutamate [extracellular space] + ATP [cytosol] + H2O [cytosol] → ADP [cytosol] + L-alanyl-L-glutamate [cytosol] + H+ [cytosol] + phosphate [cytosol]
   Genes: Mycoplasmoidaceae_MAG_02__testmultiplegenomes.RAST.CDS.251

13. L-alanylglycine transport via ABC system (ALAGLYabc)
   L-alanylglycine [extracellular space] + ATP [cytosol] + H2O [cytosol] → ADP [cytosol] + L-alanylglycine [cytosol] + H+ [cytosol] + phosphate [cytosol]
   Genes: Mycoplasmoidaceae_MAG_02__testmultiplegenomes.RAST.CDS.251

14. L-alanyl-L-histidine transport via ABC system (ALAHISabc)
   L-alanyl-L-histidine [extracellular space] + ATP [cytosol] + H2O [cytosol] → ADP [cytosol] + L-alanyl-L-histidine [cytosol] + H+ [cytosol] + phosphate [cytosol]
   Genes: Mycoplasmoidaceae_MAG_02__testmultiplegenomes.RAST.CDS.251

15. L-alanyl-L-leucine transport via ABC system (ALALEUabc)
   L-alanyl-L-leucine [extracellular space] + ATP [cytosol] + H2O [cytosol] → ADP [cytosol] + L-alanyl-L-leucine [cytosol] + H+ [cytosol] + phosphate [cytosol]
   Genes: Mycoplasmoidaceae_MAG_02__testmultiplegenomes.RAST.CDS.251

16. L-alanyl-L-threonine transport via ABC system (ALATHRabc)
   L-alanyl-L-threonine [extracellular space] + ATP [cytosol] + H2O [cytosol] → ADP [cytosol] + L-alanyl-L-threonine [cytosol] + H+ [cytosol] + phosphate [cytosol]
   Genes: Mycoplasmoidaceae_MAG_02__testmultiplegenomes.RAST.CDS.251

17. L-Alanine Reversible Transport via Proton Symport (ALAt2r)
   L-alanine [extracellular space] + H+ [extracellular space] ⇌ L-alanine [cytosol] + H+ [cytosol]

18. S-adenosyl-L-methionine transport in via proton symport (AMETt2)
   S-Adenosyl-L-methionine [extracellular space] + H+ [extracellular space] → S-Adenosyl-L-methionine [cytosol] + H+ [cytosol]

19. AMP transport in via proton symport, irreversible (AMPt2)
   AMP [extracellular space] + H+ [extracellular space] → AMP [cytosol] + H+ [cytosol]

20. arbutin transport via PEP:Pyr PTS (ARBTpts)
   Arbutin [extracellular space] + Phosphoenolpyruvate [cytosol] → Arbutin 6-phosphate [cytosol] + Pyruvate [cytosol]
   Genes: Mycoplasmoidaceae_MAG_02__testmultiplegenomes.RAST.CDS.279 or Mycoplasmoidaceae_MAG_02__testmultiplegenomes.RAST.CDS.278 or Mycoplasmoidaceae_MAG_02__testmultiplegenomes.RAST.CDS.281 or Mycoplasmoidaceae_MAG_02__testmultiplegenomes.RAST.CDS.280

21. L-arabinose transport via ABC system (ARB_Dabc)
   D-Arabinose [extracellular space] + ATP [cytosol] + H2O [cytosol] → ADP [cytosol] + D-Arabinose [cytosol] + H+ [cytosol] + phosphate [cytosol]

22. L arginine transport in via proton symport (ARGt2)
   L-arginine [extracellular space] + H+ [extracellular space] → L-arginine [cytosol] + H+ [cytosol]

23. L-asparagine reversible transport via proton symport (ASNt2r)
   L-asparagine [extracellular space] + H+ [extracellular space] ⇌ L-asparagine [cytosol] + H+ [cytosol]

24. L-aspartate reversible transport via proton symport (ASPt2r)
   L-aspartate [extracellular space] + H+ [extracellular space] ⇌ L-aspartate [cytosol] + H+ [cytosol]

25. Biotin Reversible Transport via Proton Symport (BTNt2)
   Biotin [extracellular space] + H+ [extracellular space] ⇌ Biotin [cytosol] + H+ [cytosol]

26. Calcium transport via proton antiport, irreversible (CAt4i)
   calcium(2+) [extracellular space] + H+ [cytosol] → calcium(2+) [cytosol] + H+ [extracellular space]

27. cadmium transport out via ABC system (CD2abc1), EC 3.6.3.3, 3.6.3.46
   ATP [cytosol] + Cadmium [cytosol] + H2O [cytosol] → ADP [cytosol] + Cadmium [extracellular space] + H+ [cytosol] + phosphate [cytosol]
   Genes: Mycoplasmoidaceae_MAG_02__testmultiplegenomes.RAST.CDS.562

28. cellobiose transport via PEPPyr PTS (CELBpts)
   cellobiose [extracellular space] + Phosphoenolpyruvate [cytosol] → 6-Phospho-beta-D-glucosyl-(1,4)-D-glucose [cytosol] + Pyruvate [cytosol]
   Genes: Mycoplasmoidaceae_MAG_02__testmultiplegenomes.RAST.CDS.448 or Mycoplasmoidaceae_MAG_02__testmultiplegenomes.RAST.CDS.16 or (Mycoplasmoidaceae_MAG_02__testmultiplegenomes.RAST.CDS.17 or Mycoplasmoidaceae_MAG_02__testmultiplegenomes.RAST.CDS.266) or Mycoplasmoidaceae_MAG_02__testmultiplegenomes.RAST.CDS.447

29. L-cysteinylglycine transport via ABC system (CGLYabc)
   ATP [cytosol] + L-cysteinylglycine [extracellular space] + H2O [cytosol] → ADP [cytosol] + L-cysteinylglycine [cytosol] + H+ [cytosol] + phosphate [cytosol]
   Genes: Mycoplasmoidaceae_MAG_02__testmultiplegenomes.RAST.CDS.251

30. Chloride/proton antiport (CLt4r)
   2 Chloride [extracellular space] + H+ [cytosol] ⇌ 2 Chloride [cytosol] + H+ [extracellular space]

31. CO2 Transporter via Diffusion (CO2t)
   CO2 [extracellular space] ⇌ CO2 [cytosol]

32. CoA transporter (COAti)
   CoA [extracellular space] → CoA [cytosol]

33. cobalt transport out via proton antiporter (COBALTt)
   Co2+ [extracellular space] + H+ [cytosol] ⇌ Co2+ [cytosol] + H+ [extracellular space]

34. cytosine transport inout via proton symporter (CSNt6)
   cytosine [extracellular space] + H+ [extracellular space] ⇌ cytosine [cytosol] + H+ [cytosol]

35. L-cysteine reversible transport via proton symport (CYSt2r)
   L-cysteine [extracellular space] + H+ [extracellular space] ⇌ L-cysteine [cytosol] + H+ [cytosol]

36. M-diaminopimelic acid ABC transport (DAPabc)
   meso-2,6-Diaminoheptanedioate [extracellular space] + ATP [cytosol] + H2O [cytosol] → meso-2,6-Diaminoheptanedioate [cytosol] + ADP [cytosol] + H+ [cytosol] + phosphate [cytosol]

37. Fatty acid (dodecanoate) transport via facilitated irreversible diffusion (DDCAt)
   laurate [extracellular space] ⇌ laurate [cytosol]

38. iron (III) transport via ABC system (FE3abc), EC 3.6.3.30
   ATP [cytosol] + Fe3+ [extracellular space] + H2O [cytosol] → ADP [cytosol] + Fe3+ [cytosol] + H+ [cytosol] + phosphate [cytosol]

39. Folate Transport via Proton Symport (FOLt)
   Folate [extracellular space] + H+ [extracellular space] ⇌ Folate [cytosol] + H+ [cytosol]

40. formate transport via diffusion (FORt)
   Formate [extracellular space] ⇌ Formate [cytosol]

41. D-fructose transport via PEP:Pyr PTS (FRUpts)
   D-Fructose [extracellular space] + Phosphoenolpyruvate [cytosol] → D-Fructose 1-phosphate [cytosol] + Pyruvate [cytosol]
   Genes: Mycoplasmoidaceae_MAG_02__testmultiplegenomes.RAST.CDS.940 or (Mycoplasmoidaceae_MAG_02__testmultiplegenomes.RAST.CDS.278 or Mycoplasmoidaceae_MAG_02__testmultiplegenomes.RAST.CDS.281 or Mycoplasmoidaceae_MAG_02__testmultiplegenomes.RAST.CDS.280 or Mycoplasmoidaceae_MAG_02__testmultiplegenomes.RAST.CDS.279) or Mycoplasmoidaceae_MAG_02__testmultiplegenomes.RAST.CDS.940 or Mycoplasmoidaceae_MAG_02__testmultiplegenomes.RAST.CDS.940

42. Galactitol transport via PEP:Pyr PTS (GALTpts)
   galactitol [extracellular space] + Phosphoenolpyruvate [cytosol] → Galactitol 1-phosphate [cytosol] + Pyruvate [cytosol]
   Genes: Mycoplasmoidaceae_MAG_02__testmultiplegenomes.RAST.CDS.279 or Mycoplasmoidaceae_MAG_02__testmultiplegenomes.RAST.CDS.281 or Mycoplasmoidaceae_MAG_02__testmultiplegenomes.RAST.CDS.278 or Mycoplasmoidaceae_MAG_02__testmultiplegenomes.RAST.CDS.280

43. D-glucosamine transport via PEP:Pyr PTS (GAMpts)
   D-Glucosamine [extracellular space] + Phosphoenolpyruvate [cytosol] → D-Glucosamine 6-phosphate [cytosol] + Pyruvate [cytosol]
   Genes: Mycoplasmoidaceae_MAG_02__testmultiplegenomes.RAST.CDS.281 or Mycoplasmoidaceae_MAG_02__testmultiplegenomes.RAST.CDS.278 or Mycoplasmoidaceae_MAG_02__testmultiplegenomes.RAST.CDS.280 or Mycoplasmoidaceae_MAG_02__testmultiplegenomes.RAST.CDS.279

44. D-glucose transport via PEP:Pyr PTS (GLCpts)
   D-glucose [extracellular space] + Phosphoenolpyruvate [cytosol] → D-Glucose 6-phosphate [cytosol] + Pyruvate [cytosol]
   Genes: Mycoplasmoidaceae_MAG_02__testmultiplegenomes.RAST.CDS.279 or Mycoplasmoidaceae_MAG_02__testmultiplegenomes.RAST.CDS.280 or Mycoplasmoidaceae_MAG_02__testmultiplegenomes.RAST.CDS.278 or Mycoplasmoidaceae_MAG_02__testmultiplegenomes.RAST.CDS.281

45. L-glutamine reversible transport via proton symport (GLNt2r)
   L-glutamine [extracellular space] + H+ [extracellular space] ⇌ L-glutamine [cytosol] + H+ [cytosol]

46. L-glutamate transport via proton symport, reversible (GLUt2r)
   L-glutamate [extracellular space] + H+ [extracellular space] ⇌ L-glutamate [cytosol] + H+ [cytosol]

47. Glycyl-L-asparagine transport via ABC system (GLYASNabc)
   ATP [cytosol] + Glycyl-L-asparagine [extracellular space] + H2O [cytosol] → ADP [cytosol] + Glycyl-L-asparagine [cytosol] + H+ [cytosol] + phosphate [cytosol]
   Genes: Mycoplasmoidaceae_MAG_02__testmultiplegenomes.RAST.CDS.251

48. Glycyl-L-aspartate transport via ABC system (GLYASPabc)
   ATP [cytosol] + Glycyl-L-aspartate [extracellular space] + H2O [cytosol] → ADP [cytosol] + Glycyl-L-aspartate [cytosol] + H+ [cytosol] + phosphate [cytosol]
   Genes: Mycoplasmoidaceae_MAG_02__testmultiplegenomes.RAST.CDS.251

49. Gly-Cys ABC transporter (GLYCYSabc)
   ATP [cytosol] + Gly-Cys [extracellular space] + H2O [cytosol] → ADP [cytosol] + Gly-Cys [cytosol] + H+ [cytosol] + phosphate [cytosol]
   Genes: Mycoplasmoidaceae_MAG_02__testmultiplegenomes.RAST.CDS.485 or Mycoplasmoidaceae_MAG_02__testmultiplegenomes.RAST.CDS.251 or (Mycoplasmoidaceae_MAG_02__testmultiplegenomes.RAST.CDS.483 or Mycoplasmoidaceae_MAG_02__testmultiplegenomes.RAST.CDS.484)

50. Glycyl-L-glutamine transport via ABC system (GLYGLNabc)
   ATP [cytosol] + Glycyl-L-glutamine [extracellular space] + H2O [cytosol] → ADP [cytosol] + Glycyl-L-glutamine [cytosol] + H+ [cytosol] + phosphate [cytosol]
   Genes: Mycoplasmoidaceae_MAG_02__testmultiplegenomes.RAST.CDS.251

51. Glycyl-L-glutamate transport via ABC system (GLYGLUabc)
   ATP [cytosol] + Glycyl-L-glutamate [extracellular space] + H2O [cytosol] → ADP [cytosol] + Glycyl-L-glutamate [cytosol] + H+ [cytosol] + phosphate [cytosol]
   Genes: Mycoplasmoidaceae_MAG_02__testmultiplegenomes.RAST.CDS.251

52. Transport of Glycylleucine by the Apical Pept1 Amino Acid Transporters (GLYLEUPEPT1tc)
   Glycylleucine [extracellular space] + H+ [extracellular space] → Glycylleucine [cytosol] + H+ [cytosol]
   Genes: Mycoplasmoidaceae_MAG_02__testmultiplegenomes.RAST.CDS.251

53. Glycyl-L-methionine transport via ABC system (GLYMETabc)
   ATP [cytosol] + Glycyl-L-methionine [extracellular space] + H2O [cytosol] → ADP [cytosol] + Glycyl-L-methionine [cytosol] + H+ [cytosol] + phosphate [cytosol]
   Genes: Mycoplasmoidaceae_MAG_02__testmultiplegenomes.RAST.CDS.251

54. Glycyl-L-phenylalanine transport via ABC system (GLYPHEabc)
   ATP [cytosol] + Glycylphenylalanine [extracellular space] + H2O [cytosol] → ADP [cytosol] + Glycylphenylalanine [cytosol] + H+ [cytosol] + phosphate [cytosol]
   Genes: Mycoplasmoidaceae_MAG_02__testmultiplegenomes.RAST.CDS.251

55. Glycyl-L-proline transport via ABC system (GLYPROabc)
   ATP [cytosol] + Glycylproline [extracellular space] + H2O [cytosol] → ADP [cytosol] + Glycylproline [cytosol] + H+ [cytosol] + phosphate [cytosol]
   Genes: Mycoplasmoidaceae_MAG_02__testmultiplegenomes.RAST.CDS.251

56. Glycyl-L-tyrosine transport via ABC system (GLYTYRabc)
   ATP [cytosol] + Glycyl-L-tyrosine [extracellular space] + H2O [cytosol] → ADP [cytosol] + Glycyl-L-tyrosine [cytosol] + H+ [cytosol] + phosphate [cytosol]
   Genes: Mycoplasmoidaceae_MAG_02__testmultiplegenomes.RAST.CDS.251

57. Glycine Reversible Transport via Proton Symport (GLYt2r)
   Glycine [extracellular space] + H+ [extracellular space] ⇌ Glycine [cytosol] + H+ [cytosol]

58. guanosine transport in via proton symport (GSNt2)
   Guanosine [extracellular space] + H+ [extracellular space] → Guanosine [cytosol] + H+ [cytosol]

59. Nucleoside transport (GTP) irreversible (GTPti)
   GTP [extracellular space] → GTP [cytosol]

60. H2O Transport via Diffusion (H2Ot)
   H2O [extracellular space] ⇌ H2O [cytosol]

61. Heme transport via ABC system (HEMEti), EC 3.6.3.41
   ATP [cytosol] + H2O [cytosol] + Protoheme [extracellular space] → ADP [cytosol] + H+ [cytosol] + Protoheme [cytosol] + phosphate [cytosol]

62. Mercury (Hg+2) ABC transporter (HG2abc)
   ATP [cytosol] + H2O [cytosol] + Hg2+ [cytosol] → ADP [cytosol] + H+ [cytosol] + Hg2+ [extracellular space] + phosphate [cytosol]
   Genes: Mycoplasmoidaceae_MAG_02__testmultiplegenomes.RAST.CDS.562

63. L-histidine reversible transport via proton symport (HISt2r)
   H+ [extracellular space] + L-histidine [extracellular space] ⇌ H+ [cytosol] + L-histidine [cytosol]

64. L-isoleucine reversible transport via proton symport (ILEt2r)
   H+ [extracellular space] + L-isoleucine [extracellular space] ⇌ H+ [cytosol] + L-isoleucine [cytosol]

65. L-leucine reversible transport via proton symport (LEUt2r)
   H+ [extracellular space] + L-leucine [extracellular space] ⇌ H+ [cytosol] + L-leucine [cytosol]

66. L-lysine transport out via proton antiport reversible (LYSt3r)
   H+ [extracellular space] + L-lysine [cytosol] ⇌ H+ [cytosol] + L-lysine [extracellular space]

67. maltose transport via PEP:Pyr PTS (MALTpts)
   Maltose [extracellular space] + Phosphoenolpyruvate [cytosol] → Maltose 6-phosphate [cytosol] + Pyruvate [cytosol]
   Genes: Mycoplasmoidaceae_MAG_02__testmultiplegenomes.RAST.CDS.278 or Mycoplasmoidaceae_MAG_02__testmultiplegenomes.RAST.CDS.281 or Mycoplasmoidaceae_MAG_02__testmultiplegenomes.RAST.CDS.280 or Mycoplasmoidaceae_MAG_02__testmultiplegenomes.RAST.CDS.279

68. D-mannose transport via PEP:Pyr PTS (MANpts)
   D-Mannose [extracellular space] + Phosphoenolpyruvate [cytosol] → D-Mannose 6-phosphate [cytosol] + Pyruvate [cytosol]
   Genes: Mycoplasmoidaceae_MAG_02__testmultiplegenomes.RAST.CDS.281 or Mycoplasmoidaceae_MAG_02__testmultiplegenomes.RAST.CDS.278 or Mycoplasmoidaceae_MAG_02__testmultiplegenomes.RAST.CDS.280 or Mycoplasmoidaceae_MAG_02__testmultiplegenomes.RAST.CDS.279

69. L-methionyl-L-alanine transport via ABC system (METALAabc)
   ATP [cytosol] + H2O [cytosol] + L-methionyl-L-alanine [extracellular space] → ADP [cytosol] + H+ [cytosol] + L-methionyl-L-alanine [cytosol] + phosphate [cytosol]
   Genes: Mycoplasmoidaceae_MAG_02__testmultiplegenomes.RAST.CDS.251

70. L-methionine reversible transport via proton symport (METt2r)
   H+ [extracellular space] + L-methionine [extracellular space] ⇌ H+ [cytosol] + L-methionine [cytosol]

71. magnesium transport via ABC system (MG2abc), EC 3.6.3.2
   ATP [cytosol] + H2O [cytosol] + magnesium [extracellular space] → ADP [cytosol] + H+ [cytosol] + magnesium [cytosol] + phosphate [cytosol]

72. Menaquinone Secretion/ Uptake (Menaquinone 8) (MK8t)
   Menaquinone 8 [cytosol] ⇌ Menaquinone 8 [extracellular space]

73. mannitol transport via PEP:Pyr PTS (MNLpts)
   D-Mannitol [extracellular space] + Phosphoenolpyruvate [cytosol] → D-Mannitol 1-phosphate [cytosol] + Pyruvate [cytosol]
   Genes: Mycoplasmoidaceae_MAG_02__testmultiplegenomes.RAST.CDS.280 or Mycoplasmoidaceae_MAG_02__testmultiplegenomes.RAST.CDS.278 or Mycoplasmoidaceae_MAG_02__testmultiplegenomes.RAST.CDS.281 or Mycoplasmoidaceae_MAG_02__testmultiplegenomes.RAST.CDS.279

74. manganese transport in via proton symport (MNt2)
   H+ [extracellular space] + Mn2+ [extracellular space] → H+ [cytosol] + Mn2+ [cytosol]

75. Uptake of Nicotinic Acid (NACUP)
   Nicotinate [extracellular space] → Nicotinate [cytosol]

76. Transport of Ammonium ion (NH4tb)
   Ammonium [extracellular space] ⇌ Ammonium [cytosol]

77. O2 transport in via diffusion (O2t5i)
   O2 [extracellular space] → O2 [cytosol]

78. Lead (Pb+2) ABC transporter (PBt)
   ATP [cytosol] + H2O [cytosol] + Lead [cytosol] → ADP [cytosol] + H+ [cytosol] + Lead [extracellular space] + phosphate [cytosol]
   Genes: Mycoplasmoidaceae_MAG_02__testmultiplegenomes.RAST.CDS.562

79. L-phenylalanine reversible transport via proton symport (PHEt2r)
   H+ [extracellular space] + L-phenylalanine [extracellular space] ⇌ H+ [cytosol] + L-phenylalanine [cytosol]

80. phosphate transport via ABC system (PIabc), EC 3.6.3.27
   ATP [cytosol] + H2O [cytosol] + phosphate [extracellular space] → ADP [cytosol] + H+ [cytosol] + 2 phosphate [cytosol]
   Genes: (Mycoplasmoidaceae_MAG_02__testmultiplegenomes.RAST.CDS.724 and Mycoplasmoidaceae_MAG_02__testmultiplegenomes.RAST.CDS.724) or Mycoplasmoidaceae_MAG_02__testmultiplegenomes.RAST.CDS.215

81. L-Proline Reversible Transport via Proton Symport (PROt2r)
   H+ [extracellular space] + L-proline [extracellular space] ⇌ H+ [cytosol] + L-proline [cytosol]

82. Putrescine-ABC transport (PTRCabc), EC 3.6.3.31
   ATP [cytosol] + H2O [cytosol] + Putrescine [extracellular space] → ADP [cytosol] + H+ [cytosol] + phosphate [cytosol] + Putrescine [cytosol]
   Genes: Mycoplasmoidaceae_MAG_02__testmultiplegenomes.RAST.CDS.840

83. putrescine transport in via proton symport (PTRCt2)
   H+ [extracellular space] + Putrescine [extracellular space] → H+ [cytosol] + Putrescine [cytosol]

84. Transport of Pyridoxal (PYDXtr)
   Pyridoxal [extracellular space] ⇌ Pyridoxal [cytosol]

85. Ubiquinone-8 uptake via ABC transporter (Q8abc)
   ATP [cytosol] + H2O [cytosol] + Ubiquinone-8 [extracellular space] → ADP [cytosol] + H+ [cytosol] + phosphate [cytosol] + Ubiquinone-8 [cytosol]

86. riboflavin transport in via proton symport reversible (RIBFLVt2r)
   H+ [extracellular space] + Riboflavin [extracellular space] ⇌ H+ [cytosol] + Riboflavin [cytosol]

87. salicin transport via PEP:Pyr PTS (SALCpts)
   Phosphoenolpyruvate [cytosol] + Salicin [extracellular space] → Pyruvate [cytosol] + Salicin 6-phosphate [cytosol]
   Genes: Mycoplasmoidaceae_MAG_02__testmultiplegenomes.RAST.CDS.279 or Mycoplasmoidaceae_MAG_02__testmultiplegenomes.RAST.CDS.280 or Mycoplasmoidaceae_MAG_02__testmultiplegenomes.RAST.CDS.281 or Mycoplasmoidaceae_MAG_02__testmultiplegenomes.RAST.CDS.278

88. D sorbitol transport via PEPPyr PTS (SBTpts)
   Phosphoenolpyruvate [cytosol] + D-glucitol [extracellular space] → Pyruvate [cytosol] + D-Sorbitol 6-phosphate [cytosol]
   Genes: Mycoplasmoidaceae_MAG_02__testmultiplegenomes.RAST.CDS.279 or Mycoplasmoidaceae_MAG_02__testmultiplegenomes.RAST.CDS.280 or Mycoplasmoidaceae_MAG_02__testmultiplegenomes.RAST.CDS.278 or Mycoplasmoidaceae_MAG_02__testmultiplegenomes.RAST.CDS.281

89. L-serine reversible transport via proton symport (SERt2r)
   H+ [extracellular space] + L-serine [extracellular space] ⇌ H+ [cytosol] + L-serine [cytosol]

90. sulfate transport in via proton symport (SO4t2)
   H+ [extracellular space] + sulfate [extracellular space] ⇌ H+ [cytosol] + sulfate [cytosol]

91. sucrose transport via PEP:Pyr PTS (SUCpts)
   Phosphoenolpyruvate [cytosol] + Sucrose [extracellular space] → Pyruvate [cytosol] + Sucrose 6-phosphate [cytosol]
   Genes: Mycoplasmoidaceae_MAG_02__testmultiplegenomes.RAST.CDS.280 or Mycoplasmoidaceae_MAG_02__testmultiplegenomes.RAST.CDS.281 or Mycoplasmoidaceae_MAG_02__testmultiplegenomes.RAST.CDS.278 or Mycoplasmoidaceae_MAG_02__testmultiplegenomes.RAST.CDS.279

92. Thymidine Transport in via Proton Symport Reversible (THMDt2r)
   H+ [extracellular space] + Thymidine [extracellular space] ⇌ H+ [cytosol] + Thymidine [cytosol]

93. Thiamine Transport in via Proton Antiport (THMt3)
   H+ [cytosol] + Thiamin [extracellular space] ⇌ H+ [extracellular space] + Thiamin [cytosol]

94. L-threonine reversible transport via proton symport (THRt2r)
   H+ [extracellular space] + L-threonine [extracellular space] ⇌ H+ [cytosol] + L-threonine [cytosol]

95. trehalose transport via PEP:Pyr PTS (TREpts), EC 2.7.1.69
   Phosphoenolpyruvate [cytosol] + Trehalose [extracellular space] → Pyruvate [cytosol] + alpha,alpha-Trehalose 6-phosphate [cytosol]
   Genes: Mycoplasmoidaceae_MAG_02__testmultiplegenomes.RAST.CDS.281 or Mycoplasmoidaceae_MAG_02__testmultiplegenomes.RAST.CDS.278 or Mycoplasmoidaceae_MAG_02__testmultiplegenomes.RAST.CDS.280 or Mycoplasmoidaceae_MAG_02__testmultiplegenomes.RAST.CDS.279

96. L-tryptophan reversible transport via proton symport (TRPt2r)
   H+ [extracellular space] + L-tryptophan [extracellular space] ⇌ H+ [cytosol] + L-tryptophan [cytosol]

97. Tetradecanoate transport via proton symport (TTDCAt2)
   H+ [extracellular space] + tetradecanoate (n-C14:0) [extracellular space] → H+ [cytosol] + tetradecanoate (n-C14:0) [cytosol]

98. Tetradecanoate (Transport) (TTDCAtr)
   tetradecanoate (n-C14:0) [extracellular space] ⇌ tetradecanoate (n-C14:0) [cytosol]

99. L-tyrosine reversible transport via proton symport (TYRt2r)
   H+ [extracellular space] + L-tyrosine [extracellular space] ⇌ H+ [cytosol] + L-tyrosine [cytosol]

100. UMP transport via proton symport irreversible (UMPt2i)
   H+ [extracellular space] + UMP [extracellular space] → H+ [cytosol] + UMP [cytosol]

101. L-valine reversible transport via proton symport (VALt2r)
   H+ [extracellular space] + L-valine [extracellular space] ⇌ H+ [cytosol] + L-valine [cytosol]

102. zinc transport via ABC system (ZNabc), EC 3.6.3.5
   ATP [cytosol] + H2O [cytosol] + Zinc [extracellular space] → ADP [cytosol] + H+ [cytosol] + phosphate [cytosol] + Zinc [cytosol]

103. Copper transport via ABC system (Cuabc), EC 3.6.3.4
   ATP [cytosol] + Cu2+ [extracellular space] + H2O [cytosol] → ADP [cytosol] + Cu2+ [cytosol] + H+ [cytosol] + phosphate [cytosol]
   Genes: Mycoplasmoidaceae_MAG_02__testmultiplegenomes.RAST.CDS.562

104. Copper export via ATPase (Cut1), EC 3.6.3, 3.6.3.4
   ATP [cytosol] + Cu2+ [cytosol] + H2O [cytosol] → ADP [cytosol] + Cu2+ [extracellular space] + H+ [cytosol] + phosphate [cytosol]
   Genes: Mycoplasmoidaceae_MAG_02__testmultiplegenomes.RAST.CDS.562

105. potassium transport via uniport reversible (facilitated diffusion) (Kt1r)
   potassium [extracellular space] ⇌ potassium [cytosol]

106. ammonium transport out via K+ antiport (NH4t4)
   potassium [cytosol] + Ammonium [extracellular space] → potassium [extracellular space] + Ammonium [cytosol]

107. spermidine transport via ABC system (SPMDabc), EC 3.6.3.31
   ATP [cytosol] + H2O [cytosol] + Spermidine [extracellular space] → ADP [cytosol] + H+ [cytosol] + phosphate [cytosol] + Spermidine [cytosol]
   Genes: Mycoplasmoidaceae_MAG_02__testmultiplegenomes.RAST.CDS.840

108. spermidine transport out via proton antiport (SPMDt3)
   H+ [extracellular space] + Spermidine [cytosol] → H+ [cytosol] + Spermidine [extracellular space]

Genes: Mycoplasmoidaceae_MAG_02__testmultiplegenomes.RAST.CDS.281, Mycoplasmoidaceae_MAG_02__testmultiplegenomes.RAST.CDS.278, Mycoplasmoidaceae_MAG_02__testmultiplegenomes.RAST.CDS.280, Mycoplasmoidaceae_MAG_02__testmultiplegenomes.RAST.CDS.279, Mycoplasmoidaceae_MAG_02__testmultiplegenomes.RAST.CDS.251, Mycoplasmoidaceae_MAG_02__testmultiplegenomes.RAST.CDS.562, Mycoplasmoidaceae_MAG_02__testmultiplegenomes.RAST.CDS.448, Mycoplasmoidaceae_MAG_02__testmultiplegenomes.RAST.CDS.16, Mycoplasmoidaceae_MAG_02__testmultiplegenomes.RAST.CDS.17, Mycoplasmoidaceae_MAG_02__testmultiplegenomes.RAST.CDS.266, Mycoplasmoidaceae_MAG_02__testmultiplegenomes.RAST.CDS.447, Mycoplasmoidaceae_MAG_02__testmultiplegenomes.RAST.CDS.940, Mycoplasmoidaceae_MAG_02__testmultiplegenomes.RAST.CDS.485, Mycoplasmoidaceae_MAG_02__testmultiplegenomes.RAST.CDS.483, Mycoplasmoidaceae_MAG_02__testmultiplegenomes.RAST.CDS.484, Mycoplasmoidaceae_MAG_02__testmultiplegenomes.RAST.CDS.724, Mycoplasmoidaceae_MAG_02__testmultiplegenomes.RAST.CDS.215, Mycoplasmoidaceae_MAG_02__testmultiplegenomes.RAST.CDS.840